One subsystem of The Consensus Genome-Scale Metabolic Model of Yeast (hongzhonglu/digital_cell_course), a genome-scale metabolic model of Saccharomyces cerevisiae S288C: 6 reactions and 1 gene.

1. ceramide-1 hydroxylase (24C), EC 1.-.-.-
   ceramide-1 (C24) + H+ + NADPH + oxygen => ceramide-2' (C24) + H2O + NADP(+)  (endoplasmic reticulum)
   Genes: SCS7
   Evidence: PMID 18296751, 9368039
   MetaNetX MNXR126668

2. ceramide-1 hydroxylase (26C), EC 1.-.-.-
   ceramide-1 (C26) + H+ + NADPH + oxygen => ceramide-2' (C26) + H2O + NADP(+)  (endoplasmic reticulum)
   Genes: SCS7
   Evidence: PMID 18296751, 9368039
   MetaNetX MNXR126662

3. ceramide-3 synthase (24C), EC 1.-.-.-
   ceramide-2 (C24) + H+ + NADPH + oxygen => ceramide-3 (C24) + H2O + NADP(+)  (endoplasmic reticulum)
   Genes: SCS7
   Evidence: PMID 18296751, 9368039
   MetaNetX MNXR126670

4. ceramide-4 synthase (24C), EC 1.-.-.-
   ceramide-3 (C24) + H+ + NADPH + oxygen => ceramide-4 (C24) + H2O + NADP(+)  (endoplasmic reticulum)
   Genes: SCS7
   Evidence: PMID 18296751, 9368039
   MetaNetX MNXR126672

5. ceramide-3 synthase (26C), EC 1.-.-.-
   ceramide-2 (C26) + H+ + NADPH + oxygen => ceramide-3 (C26) + H2O + NADP(+)  (endoplasmic reticulum)
   Genes: SCS7
   Evidence: PMID 18296751, 9368039
   MetaNetX MNXR126669

6. ceramide-4 synthase (26C), EC 1.-.-.-
   ceramide-3 (C26) + H+ + NADPH + oxygen => ceramide-4 (C26) + H2O + NADP(+)  (endoplasmic reticulum)
   Genes: SCS7
   Evidence: PMID 18296751, 9368039
   MetaNetX MNXR126671

Subsystem: Sphingolipid metabolism